TBhypo3463_SEED_model (celawson87/reverseEcology): Fructose and mannose metabolism
Organism: an organism or community that the file does not name
3 reactions and 4 genes.
The model file names no subsystems; reactions are grouped by the subsystem or pathway that their identifiers have in BiGG, VMH, KEGG or MetaCyc, so a group may be only a fragment of its pathway.

reaction | equation | compartment | EC | gene rule | PMID
rxn02161_c0: ATP:L-rhamnulose 1-phosphotransferase | ATP + L-Rhamnulose <-> L-Rhamnulose 1-phosphate + ADP | cytosol_0 | 2.7.1.5 | kb|g.261659.CDS.175 | -
rxn01621_c0: L-Rhamnulose-1-phosphate lactaldehyde-lyase | L-Rhamnulose 1-phosphate <-> L-Lactaldehyde + Glycerone-phosphate | cytosol_0 | 4.1.2.19 | kb|g.261659.CDS.176 and kb|g.261659.CDS.176 | -
rxn01329_c0: D-Mannose 6-phosphate 1,6-phosphomutase | D-mannose-6-phosphate <-> D-Mannose1-phosphate | cytosol_0 | 5.4.2.8 | kb|g.261659.CDS.624 or kb|g.261659.CDS.323 | -